2-Oxocarboxylic acid metabolism - Clostridium argentinense
KEGG pathway carg01210
Organism: Clostridium argentinense (Prokaryotes > Bacteria > Clostridia > Clostridium)
Projected from a reference pathway through KEGG orthologs, so not all of it need apply to this organism.
Class: Pathway map

2-Oxocarboxylic acids, also called 2-oxo acids and alpha-keto acids, are the most elementary set of metabolites that includes pyruvate (2-oxopropanoate), 2-oxobutanoate, oxaloacetate (2-oxosuccinate) and 2-oxoglutarate. This diagram illustrates the architecture of chain extension and modification reaction modules for 2-oxocarboxylic acids. The chain extension module RM001 is a tricarboxylic pathway where acetyl-CoA derived carbon is used to extend the chain length by one. The chain modification modules RM002 (including RM032) and RM033, together with a reductive amination step (RC00006 or RC00036), generate basic and branched-chain amino acids, respectively. The modification module RM030 is used in the biosynthesis of glucosinolates, a class of plant secondary metabolites, for conversion to oxime followed by addition of thio-glucose moiety. Furthermore, the chain extension from 2-oxoadipate to 2-oxosuberate is followed by coenzyme B biosynthesis in methonogenic archaea.

Pyruvate oxidation, pyruvate => acetyl-CoA (module M00307, complete in this genome):
1. Pyruvate + Thiamin diphosphate => 2-(alpha-Hydroxyethyl)thiamine diphosphate. Reaction R00014. No gene is listed for this step.
2. 2-(alpha-Hydroxyethyl)thiamine diphosphate + Enzyme N6-(lipoyl)lysine => [Dihydrolipoyllysine-residue acetyltransferase] S-acetyldihydrolipoyllysine + Thiamin diphosphate. Reaction R03270. No gene is listed for this step.
3. [Dihydrolipoyllysine-residue acetyltransferase] S-acetyldihydrolipoyllysine => Acetyl-CoA + Enzyme N6-(dihydrolipoyl)lysine. Reaction R02569. No gene is listed for this step.
Alternative to steps 1-3: Pyruvate => Acetyl-CoA. Pyruvate + CoA + NAD+ <=> Acetyl-CoA + CO2 + NADH + H+ (R00209, EC 1.2.1.104). Catalysed by dihydrolipoyl dehydrogenase: RSJ17_08750. Alternatively: 2 Reduced ferredoxin + Acetyl-CoA + CO2 + 2 H+ <=> 2 Oxidized ferredoxin + Pyruvate + CoA (R01196, EC 1.2.7.1, 1.2.7.11). Catalysed by pyruvate ferredoxin oxidoreductase alpha subunit: porA (RSJ17_19505); pyruvate ferredoxin oxidoreductase beta subunit: RSJ17_19500; pyruvate ferredoxin oxidoreductase delta subunit: RSJ17_19510; pyruvate ferredoxin oxidoreductase gamma subunit: RSJ17_19515; 2-oxoglutarate/2-oxoacid ferredoxin oxidoreductase subunit alpha: RSJ17_04005; 2-oxoglutarate/2-oxoacid ferredoxin oxidoreductase subunit beta: RSJ17_04010; pyruvate-ferredoxin/flavodoxin oxidoreductase: RSJ17_13010, RSJ17_16200. Alternatively: Pyruvate + CoA + Oxidized flavodoxin <=> Acetyl-CoA + CO2 + Reduced flavodoxin (R10866, EC 1.2.8.1). Catalysed by pyruvate-ferredoxin/flavodoxin oxidoreductase: RSJ17_13010, RSJ17_16200.
4. Enzyme N6-(dihydrolipoyl)lysine => Enzyme N6-(lipoyl)lysine. Enzyme N6-(dihydrolipoyl)lysine + NAD+ <=> Enzyme N6-(lipoyl)lysine + NADH + H+ (R07618, EC 1.8.1.4). Catalysed by dihydrolipoyl dehydrogenase: RSJ17_08750.

Further reactions:
3-Methyl-2-oxobutanoic acid <=> L-Valine. L-Valine + 2-Oxoglutarate <=> 3-Methyl-2-oxobutanoic acid + L-Glutamate (R01214, EC 2.6.1.42). Catalysed by branched-chain amino acid aminotransferase: RSJ17_12995, RSJ17_20405.
(S)-3-Methyl-2-oxopentanoic acid <=> L-Isoleucine. L-Isoleucine + 2-Oxoglutarate <=> (S)-3-Methyl-2-oxopentanoic acid + L-Glutamate (R02199, EC 2.6.1.42). Catalysed by branched-chain amino acid aminotransferase: RSJ17_12995, RSJ17_20405.
N-Acetylornithine => L-Ornithine. N-Acetylornithine + H2O <=> Acetate + L-Ornithine (R00669, EC 3.5.1.16). Catalysed by acetylornithine deacetylase: RSJ17_07565.
L-Aspartate => 4-Phospho-L-aspartate. ATP + L-Aspartate <=> ADP + 4-Phospho-L-aspartate (R00480, EC 2.7.2.4). Catalysed by aspartate kinase: RSJ17_14325.
4-Phospho-L-aspartate => L-Aspartate 4-semialdehyde. L-Aspartate 4-semialdehyde + Orthophosphate + NADP+ <=> 4-Phospho-L-aspartate + NADPH + H+ (R02291, EC 1.2.1.11). Catalysed by aspartate-semialdehyde dehydrogenase: RSJ17_07875.
Links 2-Oxoglutarate + L-Phenylalanine and L-Glutamate + Phenylpyruvate. L-Phenylalanine + 2-Oxoglutarate <=> Phenylpyruvate + L-Glutamate (R00694, EC 2.6.1.1). Catalysed by aspartate aminotransferase: RSJ17_12090, RSJ17_14285; aspartate aminotransferase: RSJ17_02305.
Links 2-Oxoglutarate + L-Tyrosine and L-Glutamate + 3-(4-Hydroxyphenyl)pyruvate. L-Tyrosine + 2-Oxoglutarate <=> 3-(4-Hydroxyphenyl)pyruvate + L-Glutamate (R00734, EC 2.6.1.1). Catalysed by aspartate aminotransferase: RSJ17_12090, RSJ17_14285; aspartate aminotransferase: RSJ17_02305.
2-Oxoglutarate => Succinyl-CoA. 2 Reduced ferredoxin + Succinyl-CoA + CO2 + 2 H+ <=> 2 Oxidized ferredoxin + 2-Oxoglutarate + CoA (R01197, EC 1.2.7.11, 1.2.7.3). Catalysed by 2-oxoglutarate/2-oxoacid ferredoxin oxidoreductase subunit alpha: RSJ17_04005; 2-oxoglutarate/2-oxoacid ferredoxin oxidoreductase subunit beta: RSJ17_04010; 2-oxoglutarate ferredoxin oxidoreductase subunit delta: RSJ17_04000; 2-oxoglutarate ferredoxin oxidoreductase subunit gamma: RSJ17_04015.
2-Oxoglutarate => Succinyl-CoA. 2-Oxoglutarate + CoA + NAD+ <=> Succinyl-CoA + CO2 + NADH + H+ (R08549, EC 1.2.1.105). Catalysed by dihydrolipoyl dehydrogenase: RSJ17_08750.
2-Oxoadipate => Glutaryl-CoA. 2-Oxoadipate + CoA + NAD+ <=> Glutaryl-CoA + CO2 + NADH + H+ (R01933, EC 1.2.1.-). Catalysed by dihydrolipoyl dehydrogenase: RSJ17_08750.
2-Oxoadipate <=> L-2-Aminoadipate. L-2-Aminoadipate + 2-Oxoglutarate <=> 2-Oxoadipate + L-Glutamate (R01939, EC 2.6.1.39). Catalysed by 2-aminoadipate transaminase: RSJ17_12080.
3-Methyl-2-oxobutanoic acid => 2-Methylpropanoyl-CoA. 3-Methyl-2-oxobutanoic acid + CoA + NAD+ <=> 2-Methylpropanoyl-CoA + CO2 + NADH + H+ (R01210, EC 1.2.1.25). Catalysed by dihydrolipoyl dehydrogenase: RSJ17_08750.
2-Oxobutanoate => Propanoyl-CoA. 2 Oxidized ferredoxin + 2-Oxobutanoate + CoA <=> 2 Reduced ferredoxin + Propanoyl-CoA + CO2 + 2 H+ (R01199, EC 1.2.7.1). Catalysed by pyruvate ferredoxin oxidoreductase alpha subunit: porA; pyruvate ferredoxin oxidoreductase beta subunit: RSJ17_19500; pyruvate ferredoxin oxidoreductase delta subunit: RSJ17_19510; pyruvate ferredoxin oxidoreductase gamma subunit: RSJ17_19515.
2-Oxobutanoate <=> (S)-2-Aminobutanoate. (S)-2-Aminobutanoate + 2-Oxoglutarate <=> 2-Oxobutanoate + L-Glutamate (R10991, EC 2.6.1.42). Catalysed by branched-chain amino acid aminotransferase: RSJ17_12995, RSJ17_20405.
(S)-3-Methyl-2-oxopentanoic acid => (S)-2-Methylbutanoyl-CoA. (S)-3-Methyl-2-oxopentanoic acid + CoA + NAD+ <=> (S)-2-Methylbutanoyl-CoA + CO2 + NADH + H+ (R03171, EC 1.2.1.25). Catalysed by dihydrolipoyl dehydrogenase: RSJ17_08750.
Oxaloacetate <=> L-Aspartate. L-Aspartate + 2-Oxoglutarate <=> Oxaloacetate + L-Glutamate (R00355, EC 2.6.1.1). Catalysed by aspartate aminotransferase: RSJ17_12090, RSJ17_14285; aspartate aminotransferase: RSJ17_02305.
4-Methyl-2-oxopentanoate <=> L-Leucine. L-Leucine + 2-Oxoglutarate <=> 4-Methyl-2-oxopentanoate + L-Glutamate (R01090, EC 2.6.1.42). Catalysed by branched-chain amino acid aminotransferase: RSJ17_12995, RSJ17_20405.
4-Methyl-2-oxopentanoate => 3-Methylbutanoyl-CoA. 4-Methyl-2-oxopentanoate + CoA + NAD+ <=> 3-Methylbutanoyl-CoA + CO2 + NADH + H+ (R01651, EC 1.2.1.25). Catalysed by dihydrolipoyl dehydrogenase: RSJ17_08750.
L-Alanine <=> Pyruvate. L-Alanine + Glyoxylate <=> Pyruvate + Glycine (R00369, EC 2.6.1.-). Catalysed by 2-aminoadipate transaminase: RSJ17_12080.
Links 2-Oxo-5-methylthiopentanoic acid and Homomethionine. 2-Oxo-5-methylthiopentanoic acid + L-Amino acid <=> Homomethionine + 2-Oxo acid (R08622, EC 2.6.1.-). Catalysed by branched-chain amino acid aminotransferase: RSJ17_12995, RSJ17_20405.
Links 2-Oxo-6-methylthiohexanoic acid and Dihomomethionine. 2-Oxo-6-methylthiohexanoic acid + L-Amino acid <=> Dihomomethionine + 2-Oxo acid (R08626, EC 2.6.1.-). Catalysed by branched-chain amino acid aminotransferase: RSJ17_12995, RSJ17_20405.

Modules complete in this genome:
Pyruvate oxidation, pyruvate => acetyl-CoA (M00307)
